AGORA2 Faecalibacterium prausnitzii L2 6: Terpenoid backbone biosynthesis
Organism: Faecalibacterium prausnitzii L2 6
11 reactions and 6 genes.

1. 1-deoxy-D-xylulose 5-phosphate synthase, EC 4.1.3.37
   Glyceraldehyde 3-phosphate + H+ + Pyruvate => CO2 + 1-deoxy-D-xylulose 5-phosphate  (cytosol)
   Genes: 718252.3.2077.peg

2. 1-deoxy-D-xylulose reductoisomerase, reversible, EC 1.1.1.267
   1-deoxy-D-xylulose 5-phosphate + H+ + NADPH <=> 2-C-methyl-D-erythritol 4-phosphate + NADP+  (cytosol)
   Genes: 718252.3.peg.1768

3. 2-C-methyl-D-erythritol 4-phosphate cytidylyltransferase, EC 2.7.7.60
   2-C-methyl-D-erythritol 4-phosphate + CTP + H+ => 4-(cytidine 5-diphospho)-2-C-methyl-D-erythritol + Diphosphate  (cytosol)

4. 4-(cytidine 5-diphospho)-2-C-methyl-D-erythritol kinase, EC 2.7.1.148
   4-(cytidine 5-diphospho)-2-C-methyl-D-erythritol + ATP => 2-phospho-4-(cytidine 5-diphospho)-2-C-methyl-D-erythritol + ADP + H+  (cytosol)
   Genes: 718252.3.peg.3105

5. 2-C-methyl-D-erythritol 2,4-cyclodiphosphate synthase, EC 4.6.1.12
   2-phospho-4-(cytidine 5-diphospho)-2-C-methyl-D-erythritol => 2-C-methyl-D-erythritol 2,4-cyclodiphosphate + CMP  (cytosol)
   Genes: 718252.3.peg.2338

6. 2C-methyl-D-erythritol 2,4 cyclodiphosphate dehydratase, EC 1.17.7.1
   2-C-methyl-D-erythritol 2,4-cyclodiphosphate + NADH => 1-hydroxy-2-methyl-2-(E)-butenyl 4-diphosphate + H2O + NAD+  (cytosol)
   Genes: 718252.3.peg.1770

7. 1-hydroxy-2-methyl-2-(E)-butenyl 4-diphosphate reductase (dmpp), EC 1.17.1.2
   1-hydroxy-2-methyl-2-(E)-butenyl 4-diphosphate + H+ + NADH => Dimethylallyl diphosphate + H2O + NAD+  (cytosol)

8. isopentenyl-diphosphateNAD(P)+ oxidoreductase, EC 1.17.1.2
   1-hydroxy-2-methyl-2-(E)-butenyl 4-diphosphate + H+ + NADPH => H2O + Isopentenyl diphosphate + NADP+  (cytosol)

9. geranylgeranyltranstransferase, EC 2.5.1.81
   2-trans,6-trans,10-trans-geranylgeranyl diphosphate(3-) + Isopentenyl diphosphate => all-trans-Pentaprenyl diphosphate + Diphosphate  (cytosol)
   Genes: 718252.3.peg.1935

10. trans-pentaprenyltranstransferase, EC 2.5.1.90
   Isopentenyl diphosphate + all-trans-Pentaprenyl diphosphate => all-trans-Hexaprenyl diphosphate + Diphosphate  (cytosol)
   Genes: 718252.3.peg.1935

11. trans-hexaprenyltranstransferase, EC 2.5.1.30
   all-trans-Hexaprenyl diphosphate + Isopentenyl diphosphate => all-trans-Heptaprenyl diphosphate + Diphosphate  (cytosol)
   Genes: 718252.3.peg.1935